A KEGG organism pathway
Organism: Escherichia coli O8 IAI1 (commensal) (Prokaryotes > Bacteria > Enterobacteria > Escherichia)
Derived from the reference map by orthology, which does not show that the pathway is active here.

[Reaction sequence 1 (genes listed for only part of it)]
1. Palmitoyl-CoA => trans-Hexadec-2-enoyl-CoA. Palmitoyl-CoA + FAD <=> trans-Hexadec-2-enoyl-CoA + FADH2 (R01279, EC 1.3.99.-). Catalysed by acyl-CoA dehydrogenase: fadE (ECIAI1_0261).
2. trans-Hexadec-2-enoyl-CoA <=> (S)-3-Hydroxyhexadecanoyl-CoA. (S)-3-Hydroxyhexadecanoyl-CoA <=> trans-Hexadec-2-enoyl-CoA + H2O (R04738, EC 4.2.1.17). Catalysed by enoyl-CoA hydratase: paaF (ECIAI1_1393); 3-hydroxyacyl-CoA dehydrogenase / enoyl-CoA hydratase / 3-hydroxybutyryl-CoA epimerase: yfcX (ECIAI1_2418); 3-hydroxyacyl-CoA dehydrogenase / enoyl-CoA hydratase / 3-hydroxybutyryl-CoA epimerase / enoyl-CoA isomerase: fadB (ECIAI1_4039).
3. (S)-3-Hydroxyhexadecanoyl-CoA <=> 3-Oxopalmitoyl-CoA. (S)-3-Hydroxyhexadecanoyl-CoA + NAD+ <=> 3-Oxopalmitoyl-CoA + NADH + H+ (R04737, EC 1.1.1.35). Catalysed by 3-hydroxyacyl-CoA dehydrogenase / enoyl-CoA hydratase / 3-hydroxybutyryl-CoA epimerase: yfcX; 3-hydroxyacyl-CoA dehydrogenase / enoyl-CoA hydratase / 3-hydroxybutyryl-CoA epimerase / enoyl-CoA isomerase: fadB.
4. 3-Oxopalmitoyl-CoA <=> Tetradecanoyl-CoA + Acetyl-CoA. Tetradecanoyl-CoA + Acetyl-CoA <=> CoA + 3-Oxopalmitoyl-CoA (R03991, EC 2.3.1.16). Catalysed by acetyl-CoA acyltransferase: yfcY (ECIAI1_2419), fadA (ECIAI1_4038).
5. Tetradecanoyl-CoA => trans-Tetradec-2-enoyl-CoA. Tetradecanoyl-CoA + FAD <=> trans-Tetradec-2-enoyl-CoA + FADH2 (R03990, EC 1.3.99.-). Catalysed by acyl-CoA dehydrogenase: fadE.
6. trans-Tetradec-2-enoyl-CoA <=> (S)-3-Hydroxytetradecanoyl-CoA. (S)-3-Hydroxytetradecanoyl-CoA <=> trans-Tetradec-2-enoyl-CoA + H2O (R04740, EC 4.2.1.17). Catalysed by enoyl-CoA hydratase: paaF; 3-hydroxyacyl-CoA dehydrogenase / enoyl-CoA hydratase / 3-hydroxybutyryl-CoA epimerase: yfcX; 3-hydroxyacyl-CoA dehydrogenase / enoyl-CoA hydratase / 3-hydroxybutyryl-CoA epimerase / enoyl-CoA isomerase: fadB.
7. (S)-3-Hydroxytetradecanoyl-CoA <=> 3-Oxotetradecanoyl-CoA. (S)-3-Hydroxytetradecanoyl-CoA + NAD+ <=> 3-Oxotetradecanoyl-CoA + NADH (R04739, EC 1.1.1.35). Catalysed by 3-hydroxyacyl-CoA dehydrogenase / enoyl-CoA hydratase / 3-hydroxybutyryl-CoA epimerase: yfcX; 3-hydroxyacyl-CoA dehydrogenase / enoyl-CoA hydratase / 3-hydroxybutyryl-CoA epimerase / enoyl-CoA isomerase: fadB.
8. 3-Oxotetradecanoyl-CoA <=> Lauroyl-CoA + Acetyl-CoA. Lauroyl-CoA + Acetyl-CoA <=> CoA + 3-Oxotetradecanoyl-CoA (R03858, EC 2.3.1.16). Catalysed by acetyl-CoA acyltransferase: yfcY, fadA.
9. Lauroyl-CoA => 2-trans-Dodecenoyl-CoA. Lauroyl-CoA + FAD <=> 2-trans-Dodecenoyl-CoA + FADH2 (R03857, EC 1.3.99.-). Catalysed by acyl-CoA dehydrogenase: fadE.
10. 2-trans-Dodecenoyl-CoA <=> (S)-3-Hydroxydodecanoyl-CoA. (S)-3-Hydroxydodecanoyl-CoA <=> 2-trans-Dodecenoyl-CoA + H2O (R04170, EC 4.2.1.17). Catalysed by enoyl-CoA hydratase: paaF; 3-hydroxyacyl-CoA dehydrogenase / enoyl-CoA hydratase / 3-hydroxybutyryl-CoA epimerase: yfcX; 3-hydroxyacyl-CoA dehydrogenase / enoyl-CoA hydratase / 3-hydroxybutyryl-CoA epimerase / enoyl-CoA isomerase: fadB.
11. (S)-3-Hydroxydodecanoyl-CoA <=> 3-Oxododecanoyl-CoA. (S)-3-Hydroxydodecanoyl-CoA + NAD+ <=> 3-Oxododecanoyl-CoA + NADH + H+ (R04741, EC 1.1.1.35). Catalysed by 3-hydroxyacyl-CoA dehydrogenase / enoyl-CoA hydratase / 3-hydroxybutyryl-CoA epimerase: yfcX; 3-hydroxyacyl-CoA dehydrogenase / enoyl-CoA hydratase / 3-hydroxybutyryl-CoA epimerase / enoyl-CoA isomerase: fadB.
12. 3-Oxododecanoyl-CoA <=> Decanoyl-CoA + Acetyl-CoA. Decanoyl-CoA + Acetyl-CoA <=> CoA + 3-Oxododecanoyl-CoA (R04742, EC 2.3.1.16). Catalysed by acetyl-CoA acyltransferase: yfcY, fadA.
13. Decanoyl-CoA => trans-Dec-2-enoyl-CoA. Decanoyl-CoA + FAD <=> trans-Dec-2-enoyl-CoA + FADH2 (R04754, EC 1.3.99.-). Catalysed by acyl-CoA dehydrogenase: fadE.
14. trans-Dec-2-enoyl-CoA <=> (S)-Hydroxydecanoyl-CoA. (S)-Hydroxydecanoyl-CoA <=> trans-Dec-2-enoyl-CoA + H2O (R04744, EC 4.2.1.17). Catalysed by enoyl-CoA hydratase: paaF; 3-hydroxyacyl-CoA dehydrogenase / enoyl-CoA hydratase / 3-hydroxybutyryl-CoA epimerase: yfcX; 3-hydroxyacyl-CoA dehydrogenase / enoyl-CoA hydratase / 3-hydroxybutyryl-CoA epimerase / enoyl-CoA isomerase: fadB.
15. (S)-Hydroxydecanoyl-CoA <=> 3-Oxodecanoyl-CoA. Reaction R04743. No gene is listed for this step.
16. 3-Oxodecanoyl-CoA <=> Octanoyl-CoA + Acetyl-CoA. Octanoyl-CoA + Acetyl-CoA <=> CoA + 3-Oxodecanoyl-CoA (R03778, EC 2.3.1.16). Catalysed by acetyl-CoA acyltransferase: yfcY, fadA.
17. Octanoyl-CoA => trans-Oct-2-enoyl-CoA. Octanoyl-CoA + FAD <=> trans-Oct-2-enoyl-CoA + FADH2 (R03777, EC 1.3.99.-). Catalysed by acyl-CoA dehydrogenase: fadE.
18. trans-Oct-2-enoyl-CoA <=> (S)-3-Hydroxyoctanoyl-CoA. (S)-3-Hydroxyoctanoyl-CoA <=> trans-Oct-2-enoyl-CoA + H2O (R04746, EC 4.2.1.17). Catalysed by enoyl-CoA hydratase: paaF; 3-hydroxyacyl-CoA dehydrogenase / enoyl-CoA hydratase / 3-hydroxybutyryl-CoA epimerase: yfcX; 3-hydroxyacyl-CoA dehydrogenase / enoyl-CoA hydratase / 3-hydroxybutyryl-CoA epimerase / enoyl-CoA isomerase: fadB.
19. (S)-3-Hydroxyoctanoyl-CoA <=> 3-Oxooctanoyl-CoA. (S)-3-Hydroxyoctanoyl-CoA + NAD+ <=> 3-Oxooctanoyl-CoA + NADH + H+ (R04745, EC 1.1.1.35). Catalysed by 3-hydroxyacyl-CoA dehydrogenase / enoyl-CoA hydratase / 3-hydroxybutyryl-CoA epimerase: yfcX; 3-hydroxyacyl-CoA dehydrogenase / enoyl-CoA hydratase / 3-hydroxybutyryl-CoA epimerase / enoyl-CoA isomerase: fadB.
20. 3-Oxooctanoyl-CoA <=> Hexanoyl-CoA + Acetyl-CoA. Hexanoyl-CoA + Acetyl-CoA <=> CoA + 3-Oxooctanoyl-CoA (R04747, EC 2.3.1.16). Catalysed by acetyl-CoA acyltransferase: yfcY, fadA.
21. Hexanoyl-CoA => trans-Hex-2-enoyl-CoA. Hexanoyl-CoA + FAD <=> trans-Hex-2-enoyl-CoA + FADH2 (R04751, EC 1.3.99.-). Catalysed by acyl-CoA dehydrogenase: fadE.
22. trans-Hex-2-enoyl-CoA <=> (S)-Hydroxyhexanoyl-CoA. (S)-Hydroxyhexanoyl-CoA <=> trans-Hex-2-enoyl-CoA + H2O (R04749, EC 4.2.1.17). Catalysed by enoyl-CoA hydratase: paaF; 3-hydroxyacyl-CoA dehydrogenase / enoyl-CoA hydratase / 3-hydroxybutyryl-CoA epimerase: yfcX; 3-hydroxyacyl-CoA dehydrogenase / enoyl-CoA hydratase / 3-hydroxybutyryl-CoA epimerase / enoyl-CoA isomerase: fadB.
23. (S)-Hydroxyhexanoyl-CoA <=> 3-Oxohexanoyl-CoA. (S)-Hydroxyhexanoyl-CoA + NAD+ <=> 3-Oxohexanoyl-CoA + NADH + H+ (R04748, EC 1.1.1.35). Catalysed by 3-hydroxyacyl-CoA dehydrogenase / enoyl-CoA hydratase / 3-hydroxybutyryl-CoA epimerase: yfcX; 3-hydroxyacyl-CoA dehydrogenase / enoyl-CoA hydratase / 3-hydroxybutyryl-CoA epimerase / enoyl-CoA isomerase: fadB.
24. 3-Oxohexanoyl-CoA <=> Butanoyl-CoA + Acetyl-CoA. Acetyl-CoA + Butanoyl-CoA <=> CoA + 3-Oxohexanoyl-CoA (R01177, EC 2.3.1.16, 2.3.1.9). Catalysed by acetyl-CoA C-acetyltransferase: ECIAI1_1489, yqeF (ECIAI1_2954); acetyl-CoA acyltransferase: yfcY, fadA.
25. Butanoyl-CoA => Crotonoyl-CoA. Butanoyl-CoA + FAD <=> FADH2 + Crotonoyl-CoA (R01175, EC 1.3.99.-). Catalysed by acyl-CoA dehydrogenase: fadE.
26. Crotonoyl-CoA <=> (S)-3-Hydroxybutanoyl-CoA. (S)-3-Hydroxybutanoyl-CoA <=> Crotonoyl-CoA + H2O (R03026, EC 4.2.1.17). Catalysed by enoyl-CoA hydratase: paaF; 3-hydroxyacyl-CoA dehydrogenase / enoyl-CoA hydratase / 3-hydroxybutyryl-CoA epimerase: yfcX; 3-hydroxyacyl-CoA dehydrogenase / enoyl-CoA hydratase / 3-hydroxybutyryl-CoA epimerase / enoyl-CoA isomerase: fadB.
27. (S)-3-Hydroxybutanoyl-CoA <=> Acetoacetyl-CoA. (S)-3-Hydroxybutanoyl-CoA + NAD+ <=> Acetoacetyl-CoA + NADH + H+ (R01975, EC 1.1.1.35). Catalysed by 3-hydroxyacyl-CoA dehydrogenase / enoyl-CoA hydratase / 3-hydroxybutyryl-CoA epimerase: yfcX; 3-hydroxyacyl-CoA dehydrogenase / enoyl-CoA hydratase / 3-hydroxybutyryl-CoA epimerase / enoyl-CoA isomerase: fadB.
28. Acetoacetyl-CoA <=> Acetyl-CoA. 2 Acetyl-CoA <=> CoA + Acetoacetyl-CoA (R00238, EC 2.3.1.16, 2.3.1.9). Catalysed by acetyl-CoA C-acetyltransferase: ECIAI1_1489, yqeF; acetyl-CoA acyltransferase: yfcY, fadA.

[Further reactions]
  Hexadecanoic acid <=> Palmitoyl-CoA. ATP + Hexadecanoic acid + CoA <=> AMP + Palmitoyl-CoA + Diphosphate (R01280, EC 6.2.1.3). Catalysed by long-chain-fatty-acid---CoA ligase: fadD (ECIAI1_1874).
  (S)-3-Hydroxybutanoyl-CoA <=> (R)-3-Hydroxybutanoyl-CoA (R03276, EC 5.1.2.3). Catalysed by 3-hydroxyacyl-CoA dehydrogenase / enoyl-CoA hydratase / 3-hydroxybutyryl-CoA epimerase: yfcX; 3-hydroxyacyl-CoA dehydrogenase / enoyl-CoA hydratase / 3-hydroxybutyryl-CoA epimerase / enoyl-CoA isomerase: fadB.
  Acyl-carrier protein + Long-chain fatty acid <=> Long-chain acyl-[acyl-carrier protein]. ATP + Long-chain fatty acid + Acyl-carrier protein <=> AMP + Diphosphate + Long-chain acyl-[acyl-carrier protein] (R01406, EC 6.2.1.20). Catalysed by acyl-[acyl-carrier-protein]-phospholipid O-acyltransferase / long-chain-fatty-acid--[acyl-carrier-protein] ligase: aas (ECIAI1_2945).
  cis,cis-3,6-Dodecadienoyl-CoA <=> trans,cis-Lauro-2,6-dienoyl-CoA (R04756, EC 5.3.3.8). Catalysed by 3-hydroxyacyl-CoA dehydrogenase / enoyl-CoA hydratase / 3-hydroxybutyryl-CoA epimerase / enoyl-CoA isomerase: fadB.
  Primary alcohol <=> Aldehyde. Primary alcohol + NAD+ <=> Aldehyde + NADH + H+ (R00623, EC 1.1.1.1). Catalysed by S-(hydroxymethyl)glutathione dehydrogenase / alcohol dehydrogenase: frmA (ECIAI1_0357); acetaldehyde dehydrogenase / alcohol dehydrogenase: adhE (ECIAI1_1259); alcohol dehydrogenase, propanol-preferring: adhP (ECIAI1_1482); alcohol dehydrogenase: yiaY (ECIAI1_3757).

Name of this pathway: Fatty acid degradation - Escherichia coli O8 IAI1 (commensal)
KEGG pathway ecr00071
Class: Metabolism > Lipid metabolism

[Modules complete in this genome]
  beta-Oxidation, acyl-CoA synthesis (M00086)
  beta-Oxidation (M00087)
